lipid IVA biosynthesis (2,3-diamino-2,3-dideoxy-D-glucopyranose-containing) in an organism or community that the file does not name
Subsystem of Oscillatoria-nigro-viridis (paromita98/RECONSTRUCTION-OF-GENOME-SCALE-METABOLIC-MODEL), a genome-scale metabolic model of an organism or community that the file does not name. It holds 5 reactions and 1 gene.

reaction | equation | compartment | EC | gene rule | PMID
rxn03146_c0: UDP-3-O-[(3R)-3-hydroxymyristoyl]-N-acetylglucosamine amidohydrolase | H2O + UDP-3-O-(beta-hydroxymyristoyl)-N-acetylglucosamine <-> Acetate + UDP-3-O-(beta-hydroxymyristoyl)-D-glucosamine | cytosol | 3.5.1.108 | - | -
rxn06723_c0: (3R)-3-hydroxymyristoyl-[acyl-carrier protein]:UDP-3-O-[(3R)-3-hydroxymyristoyl]-alpha-D-glucosamine N-acetyltransferase | UDP-3-O-(beta-hydroxymyristoyl)-D-glucosamine + HMA -> H+ + UDP-2,3-bis(3-hydroxytetradecanoyl)glucosamine + ACP | cytosol | 2.3.1.191 | - | -
rxn03130_c0: UDP-2,3-bis[(3R)-3-hydroxymyristoyl]-alpha-D-glucosamine 2,3-bis[(3R)-3-hydroxymyristoyl]-beta-D-glucosaminyl 1-phosphate phosphohydrolase | H2O + UDP-2,3-bis(3-hydroxytetradecanoyl)glucosamine -> 2 H+ + UMP + Lipid X | cytosol | 3.6.1.54 | - | -
rxn03159_c0: UDP-2,3-bis(3-hydroxytetradecanoyl)glucosamine:2,3-bis-(3-hydroxytetradecanoyl)-alpha-D-glucosaminyl-1-phosphate 2,3-bis(3-hydroxytetradecanoyl)-glucosaminyltransferase | UDP-2,3-bis(3-hydroxytetradecanoyl)glucosamine + Lipid X <-> UDP + Lipid A disaccharide | cytosol | 2.4.1.182 | NC_019729_1_5249465_5250616 | -
rxn03181_c0: ATP:2,3,2',3'-tetrakis(3-hydroxytetradecanoyl)-D-glucosaminyl-beta-D-1,6-glucosaminyl-alpha-phosphate 4-O'-phosphotransferase | ATP + Lipid A disaccharide -> H+ + ADP + Lipid IV(A) | cytosol | 2.7.1.130 | - | -